Microbial metabolism in diverse environments - Edwardsiella sp. LADL05-105 (part 1 of 2)
KEGG pathway edl01120
Organism: Edwardsiella sp. LADL05-105 (Prokaryotes > Bacteria > Enterobacteria > Edwardsiella)
Genes are placed on KEGG's reference pathway by orthology. The organism may not use every step.
Class: Pathway map

Pentose phosphate pathway (Pentose phosphate cycle) (module M00004, complete in this genome)
1) beta-D-Glucose 6-phosphate <=> D-Glucono-1,5-lactone 6-phosphate. beta-D-Glucose 6-phosphate + NADP+ <=> D-Glucono-1,5-lactone 6-phosphate + NADPH + H+ (R02736, EC 1.1.1.363, 1.1.1.49). Catalysed by glucose-6-phosphate 1-dehydrogenase: zwf (AAZ33_07535). Alternatively: beta-D-Glucose 6-phosphate + NAD+ <=> D-Glucono-1,5-lactone 6-phosphate + NADH + H+ (R10907, EC 1.1.1.363). Catalysed by glucose-6-phosphate 1-dehydrogenase: zwf.
2) D-Glucono-1,5-lactone 6-phosphate <=> 6-Phospho-D-gluconate. D-Glucono-1,5-lactone 6-phosphate + H2O <=> 6-Phospho-D-gluconate (R02035, EC 3.1.1.31). Catalysed by 6-phosphogluconolactonase: pgl (AAZ33_07540).
3) 6-Phospho-D-gluconate <=> D-Ribulose 5-phosphate. 6-Phospho-D-gluconate + NADP+ <=> D-Ribulose 5-phosphate + CO2 + NADPH + H+ (R01528, EC 1.1.1.44). Catalysed by 6-phosphogluconate dehydrogenase: gndA (AAZ33_06235). Alternatively: 6-Phospho-D-gluconate + NAD+ <=> D-Ribulose 5-phosphate + CO2 + NADH + H+ (R10221, EC 1.1.1.343). Catalysed by 6-phosphogluconate dehydrogenase: gndA.
4) D-Ribulose 5-phosphate <=> D-Xylulose 5-phosphate (R01529, EC 5.1.3.1). Catalysed by ribulose-phosphate 3-epimerase: rpe (AAZ33_17015).
5) From the product of step 3: D-Ribulose 5-phosphate <=> D-Ribose 5-phosphate. D-Ribose 5-phosphate <=> D-Ribulose 5-phosphate (R01056, EC 5.3.1.6). Catalysed by ribose 5-phosphate isomerase A: rpiA (AAZ33_15665); ribose 5-phosphate isomerase B: rpiB (AAZ33_05790).
6) D-Ribose 5-phosphate + D-Xylulose 5-phosphate <=> Sedoheptulose 7-phosphate + D-Glyceraldehyde 3-phosphate. Sedoheptulose 7-phosphate + D-Glyceraldehyde 3-phosphate <=> D-Ribose 5-phosphate + D-Xylulose 5-phosphate (R01641, EC 2.2.1.1). Catalysed by transketolase: AAZ33_06430, AAZ33_06435, tkt (AAZ33_15705).
7) Sedoheptulose 7-phosphate + D-Glyceraldehyde 3-phosphate <=> D-Erythrose 4-phosphate + D-Fructose 6-phosphate (R08575, EC 2.2.1.2). Catalysed by transaldolase: tal (AAZ33_02700).
8) D-Erythrose 4-phosphate + D-Xylulose 5-phosphate <=> D-Fructose 6-phosphate + D-Glyceraldehyde 3-phosphate. D-Fructose 6-phosphate + D-Glyceraldehyde 3-phosphate <=> D-Erythrose 4-phosphate + D-Xylulose 5-phosphate (R01067, EC 2.2.1.1). Catalysed by transketolase: AAZ33_06430, AAZ33_06435, tkt.
9) D-Fructose 6-phosphate <=> alpha-D-Glucose 6-phosphate. alpha-D-Glucose 6-phosphate <=> D-Fructose 6-phosphate (R13199, EC 5.3.1.9). Catalysed by glucose-6-phosphate isomerase: pgi (AAZ33_00950).
10) alpha-D-Glucose 6-phosphate <=> beta-D-Glucose 6-phosphate (R02739, EC 5.1.3.15, 5.3.1.9). Catalysed by glucose-6-phosphate 1-epimerase: AAZ33_07705; glucose-6-phosphate isomerase: pgi.

Homoprotocatechuate degradation, homoprotocatechuate => 2-oxohept-3-enedioate (module M00533, complete in this genome)
1) 3,4-Dihydroxyphenylacetate <=> 2-Hydroxy-5-carboxymethylmuconate semialdehyde. 3,4-Dihydroxyphenylacetate + Oxygen <=> 2-Hydroxy-5-carboxymethylmuconate semialdehyde (R03303, EC 1.13.11.15). Catalysed by 3,4-dihydroxyphenylacetate 2,3-dioxygenase: hpaD (AAZ33_06670).
2) 2-Hydroxy-5-carboxymethylmuconate semialdehyde <=> 5-Carboxymethyl-2-hydroxymuconate. 2-Hydroxy-5-carboxymethylmuconate semialdehyde + NAD+ + H2O <=> 5-Carboxymethyl-2-hydroxymuconate + NADH + H+ (R04418, EC 1.2.1.60). Catalysed by 5-carboxymethyl-2-hydroxymuconic-semialdehyde dehydrogenase: hpaE (AAZ33_06665).
3) 5-Carboxymethyl-2-hydroxymuconate <=> 5-Carboxy-2-oxohept-3-enedioate (R04379, EC 5.3.3.10). Catalysed by 5-carboxymethyl-2-hydroxymuconate isomerase: AAZ33_06675.
4) 5-Carboxy-2-oxohept-3-enedioate <=> 2-Hydroxyhepta-2,4-dienedioate. 5-Carboxy-2-oxohept-3-enedioate <=> 2-Hydroxyhepta-2,4-dienedioate + CO2 (R04380, EC 4.1.1.68). Catalysed by 5-oxopent-3-ene-1,2,5-tricarboxylate decarboxylase / 2-hydroxyhepta-2,4-diene-1,7-dioate isomerase: AAZ33_06655, AAZ33_06660.
5) 2-Hydroxyhepta-2,4-dienedioate <=> 2-Oxohept-3-enedioate. 2-Oxohept-3-enedioate <=> 2-Hydroxyhepta-2,4-dienedioate (R04134, EC 5.3.3.-). Catalysed by 5-oxopent-3-ene-1,2,5-tricarboxylate decarboxylase / 2-hydroxyhepta-2,4-diene-1,7-dioate isomerase: AAZ33_06655, AAZ33_06660.

Ascorbate degradation, ascorbate => D-xylulose-5P (module M00550, complete in this genome)
1) Ascorbate <=> L-Ascorbate 6-phosphate. Protein N(pi)-phospho-L-histidine + Ascorbate <=> Protein histidine + L-Ascorbate 6-phosphate (R07671, EC 2.7.1.194). Catalysed by ascorbate PTS system EIIA or EIIAB component: AAZ33_16000, ulaC (AAZ33_17190); ascorbate PTS system EIIB component: AAZ33_16005, ulaB (AAZ33_17185); ascorbate PTS system EIIC component: AAZ33_16010, ulaA (AAZ33_17180).
2) L-Ascorbate 6-phosphate <=> 3-Dehydro-L-gulonate 6-phosphate. L-Ascorbate 6-phosphate + H2O <=> 3-Dehydro-L-gulonate 6-phosphate (R07677, EC 3.1.1.-). Catalysed by L-ascorbate 6-phosphate lactonase: ulaG (AAZ33_17175).
3) 3-Dehydro-L-gulonate 6-phosphate <=> L-Xylulose 5-phosphate. 3-Dehydro-L-gulonate 6-phosphate + H+ <=> L-Xylulose 5-phosphate + CO2 (R07125, EC 4.1.1.85). Catalysed by 3-dehydro-L-gulonate-6-phosphate decarboxylase: AAZ33_17195.
4) L-Xylulose 5-phosphate <=> L-Ribulose 5-phosphate. L-Ribulose 5-phosphate <=> L-Xylulose 5-phosphate (R03244, EC 5.1.3.22). Catalysed by L-ribulose-5-phosphate 3-epimerase: AAZ33_17200.
5) L-Ribulose 5-phosphate <=> D-Xylulose 5-phosphate (R05850, EC 5.1.3.4). Catalysed by L-ribulose-5-phosphate 4-epimerase: AAZ33_07325, AAZ33_17205.

Galacturonate degradation, bacteria, galacturonate => pyruvate + glyceraldehyde-3P (module M00631, complete in this genome)
1) D-Galacturonate <=> D-Tagaturonate (R01983, EC 5.3.1.12). Catalysed by glucuronate isomerase: uxaC (AAZ33_02015).
2) D-Tagaturonate <=> D-Altronate. D-Altronate + NAD+ <=> D-Tagaturonate + NADH + H+ (R02555, EC 1.1.1.58). Catalysed by tagaturonate reductase: AAZ33_02020.
3) D-Altronate <=> 2-Dehydro-3-deoxy-D-gluconate. D-Altronate <=> 2-Dehydro-3-deoxy-D-gluconate + H2O (R01540, EC 4.2.1.7). Catalysed by altronate hydrolase: AAZ33_02025.
4) 2-Dehydro-3-deoxy-D-gluconate <=> 2-Dehydro-3-deoxy-6-phospho-D-gluconate. ATP + 2-Dehydro-3-deoxy-D-gluconate <=> ADP + 2-Dehydro-3-deoxy-6-phospho-D-gluconate (R01541, EC 2.7.1.45). Catalysed by 2-dehydro-3-deoxygluconokinase: AAZ33_17585.
5) 2-Dehydro-3-deoxy-6-phospho-D-gluconate <=> Pyruvate + D-Glyceraldehyde 3-phosphate. 2-Dehydro-3-deoxy-6-phospho-D-gluconate <=> D-Glyceraldehyde 3-phosphate + Pyruvate (R05605, EC 4.1.2.14). Catalysed by 2-dehydro-3-deoxyphosphogluconate aldolase / (4S)-4-hydroxy-2-oxoglutarate aldolase: AAZ33_07550.

Phosphate acetyltransferase-acetate kinase pathway, acetyl-CoA => acetate (module M00579, complete in this genome)
1) Acetyl-CoA <=> Acetyl phosphate. Acetyl-CoA + Orthophosphate <=> CoA + Acetyl phosphate (R00230, EC 2.3.1.8). Catalysed by phosphate acetyltransferase: pta (AAZ33_12515).
2) Acetyl phosphate <=> Acetate. ATP + Acetate <=> ADP + Acetyl phosphate (R00315, EC 2.7.2.1). Catalysed by acetate kinase: ackA (AAZ33_12510).

CAM (Crassulacean acid metabolism), dark (module M00168, complete in this genome)
1) Phosphoenolpyruvate + CO2 <=> Oxaloacetate. Orthophosphate + Oxaloacetate <=> H2O + Phosphoenolpyruvate + CO2 (R00345, EC 4.1.1.31). Catalysed by phosphoenolpyruvate carboxylase: ppc (AAZ33_18070).
2) Oxaloacetate <=> (S)-Malate. (S)-Malate + NAD+ <=> Oxaloacetate + NADH + H+ (R00342, EC 1.1.1.37). Catalysed by malate dehydrogenase: mdh (AAZ33_01770).

Reductive citrate cycle (Arnon-Buchanan cycle) (module M00173, partly present)
1) Acetyl-CoA <=> Pyruvate. 2 Reduced ferredoxin + Acetyl-CoA + CO2 + 2 H+ <=> 2 Oxidized ferredoxin + Pyruvate + CoA (R01196, EC 1.2.7.1). Catalysed by pyruvate-ferredoxin/flavodoxin oxidoreductase: nifJ (AAZ33_09115), nifJ (AAZ33_13220). Alternatively: Pyruvate + CoA + Oxidized flavodoxin <=> Acetyl-CoA + CO2 + Reduced flavodoxin (R10866, EC 1.2.8.1). Catalysed by pyruvate-ferredoxin/flavodoxin oxidoreductase: nifJ.
2) Pyruvate <=> Phosphoenolpyruvate. ATP + Pyruvate + H2O <=> AMP + Phosphoenolpyruvate + Orthophosphate (R00199, EC 2.7.9.2). Catalysed by pyruvate, water dikinase: ppsA (AAZ33_09160).
3) Phosphoenolpyruvate <=> Oxaloacetate. Reaction R00345 (ppc), as in step 1 of module M00168.
4) Oxaloacetate <=> (S)-Malate. Reaction R00342 (mdh), as in step 2 of module M00168.
5) (S)-Malate <=> Fumarate. (S)-Malate <=> Fumarate + H2O (R01082, EC 4.2.1.2). Catalysed by fumarate hydratase, class I: AAZ33_11200; fumarate hydratase, class II: fumC (AAZ33_08230).
6) Fumarate <=> Succinate. Quinone + Succinate <=> Hydroquinone + Fumarate (R02164, EC 1.3.5.1). Catalysed by succinate dehydrogenase flavoprotein subunit: sdhA (AAZ33_13675); succinate dehydrogenase iron-sulfur subunit: AAZ33_13670; succinate dehydrogenase cytochrome b subunit: sdhC (AAZ33_13685); succinate dehydrogenase membrane anchor subunit: sdhD (AAZ33_13680); succinate dehydrogenase flavoprotein subunit: frdA (AAZ33_01525); succinate dehydrogenase iron-sulfur subunit: AAZ33_01520; succinate dehydrogenase subunit C: frdC (AAZ33_01515); succinate dehydrogenase subunit D: frdD (AAZ33_01510).
7) Succinate <=> Succinyl-CoA. ATP + Succinate + CoA <=> ADP + Orthophosphate + Succinyl-CoA (R00405, EC 6.2.1.5). Catalysed by succinyl-CoA synthetase alpha subunit: sucD (AAZ33_13650); succinyl-CoA synthetase beta subunit: sucC (AAZ33_13655).
8) Succinyl-CoA <=> 2-Oxoglutarate. Reaction R01197. No gene is listed for this step.
9) 2-Oxoglutarate <=> Isocitrate. Isocitrate + NADP+ <=> 2-Oxoglutarate + CO2 + NADPH + H+ (R00267, EC 1.1.1.42). Catalysed by isocitrate dehydrogenase: icd (AAZ33_10895).
10) Isocitrate <=> cis-Aconitate. Isocitrate <=> cis-Aconitate + H2O (R01900, EC 4.2.1.3). Catalysed by aconitate hydratase 2 / 2-methylisocitrate dehydratase: acnB (AAZ33_03150).
11) cis-Aconitate <=> Citrate. Citrate <=> cis-Aconitate + H2O (R01325, EC 4.2.1.3). Catalysed by aconitate hydratase 2 / 2-methylisocitrate dehydratase: acnB.
12) Citrate <=> (3S)-Citryl-CoA. Reaction R01322. No gene is listed for this step.
13) (3S)-Citryl-CoA <=> Oxaloacetate + Acetyl-CoA. Reaction R00354. No gene is listed for this step.

Reductive pentose phosphate cycle (Calvin cycle) (module M00165, partly present)
1) CO2 + D-Ribulose 1,5-bisphosphate <=> 3-Phospho-D-glycerate. Reaction R00024. No gene is listed for this step.
2) 3-Phospho-D-glycerate <=> 3-Phospho-D-glyceroyl phosphate. ATP + 3-Phospho-D-glycerate <=> ADP + 3-Phospho-D-glyceroyl phosphate (R01512, EC 2.7.2.3). Catalysed by phosphoglycerate kinase: pgk (AAZ33_15695).
3) 3-Phospho-D-glyceroyl phosphate <=> D-Glyceraldehyde 3-phosphate. D-Glyceraldehyde 3-phosphate + Orthophosphate + NAD+ <=> 3-Phospho-D-glyceroyl phosphate + NADH + H+ (R01061, EC 1.2.1.12). Catalysed by glyceraldehyde 3-phosphate dehydrogenase (phosphorylating): gapA (AAZ33_07710).
4) D-Glyceraldehyde 3-phosphate <=> Glycerone phosphate (R01015, EC 5.3.1.1). Catalysed by triosephosphate isomerase (TIM): tpiA (AAZ33_17860).
5) D-Glyceraldehyde 3-phosphate + Glycerone phosphate <=> D-Fructose 1,6-bisphosphate. D-Fructose 1,6-bisphosphate <=> Glycerone phosphate + D-Glyceraldehyde 3-phosphate (R01068, EC 4.1.2.13). Catalysed by fructose-bisphosphate aldolase, class II: fbaA (AAZ33_15690).
6) D-Fructose 1,6-bisphosphate <=> D-Fructose 6-phosphate. D-Fructose 1,6-bisphosphate + H2O <=> D-Fructose 6-phosphate + Orthophosphate (R00762, EC 3.1.3.11). Catalysed by fructose-1,6-bisphosphatase II: glpX (AAZ33_17830); fructose-1,6-bisphosphatase I: fbp (AAZ33_01750).
7) D-Fructose 6-phosphate + D-Glyceraldehyde 3-phosphate <=> D-Erythrose 4-phosphate + D-Xylulose 5-phosphate. Reaction R01067 (AAZ33_06430, AAZ33_06435, tkt), as in step 8 of module M00004.
8) D-Erythrose 4-phosphate + Glycerone phosphate <=> Sedoheptulose 1,7-bisphosphate. Sedoheptulose 1,7-bisphosphate <=> Glycerone phosphate + D-Erythrose 4-phosphate (R01829, EC 4.1.2.13). Catalysed by fructose-bisphosphate aldolase, class II: fbaA.
9) From the product of step 7: D-Erythrose 4-phosphate + D-Fructose 6-phosphate <=> Sedoheptulose 7-phosphate + D-Glyceraldehyde 3-phosphate. Reaction R08575 (tal), as in step 7 of module M00004.
10) From the product of step 8: Sedoheptulose 1,7-bisphosphate <=> Sedoheptulose 7-phosphate. Reaction R01845. No gene is listed for this step.
11) Sedoheptulose 7-phosphate + D-Glyceraldehyde 3-phosphate <=> D-Ribose 5-phosphate + D-Xylulose 5-phosphate. Reaction R01641 (AAZ33_06430, AAZ33_06435, tkt), as in step 6 of module M00004.
12) D-Ribose 5-phosphate <=> D-Ribulose 5-phosphate. Reaction R01056 (rpiA, rpiB), as in step 5 of module M00004.
13) From the product of step 11: D-Xylulose 5-phosphate <=> D-Ribulose 5-phosphate. Reaction R01529 (rpe), as in step 4 of module M00004.
14) D-Ribulose 5-phosphate <=> D-Ribulose 1,5-bisphosphate. Reaction R01523. No gene is listed for this step.

Dissimilatory nitrate reduction, nitrate => ammonia (module M00530, partly present)
1) Nitrate <=> Nitrite. Nitrite + Acceptor + H2O <=> Nitrate + Reduced acceptor (R00798, EC 1.7.99.-). Catalysed by nitrate reductase / nitrite oxidoreductase, alpha subunit: AAZ33_01140; nitrate reductase / nitrite oxidoreductase, beta subunit: narH (AAZ33_01135); nitrate reductase gamma subunit: narI (AAZ33_01125); nitrate reductase (cytochrome), electron transfer subunit: napB (AAZ33_05780). Alternatively: Nitrate + Hydroquinone <=> Nitrite + Quinone + H2O (R09497, EC 1.7.5.1). Catalysed by nitrate reductase / nitrite oxidoreductase, alpha subunit: AAZ33_01140; nitrate reductase / nitrite oxidoreductase, beta subunit: narH; nitrate reductase gamma subunit: narI.
2) Nitrite <=> Ammonia. Ammonia + 2 H2O + 6 Ferricytochrome c <=> Nitrite + 6 Ferrocytochrome c + 6 H+ (R05712, EC 1.7.2.2). Catalysed by nitrite reductase (cytochrome c-552): nrfA (AAZ33_14870).

Further reactions
- Acetyl-CoA <=> Malonyl-CoA. ATP + Acetyl-CoA + HCO3- <=> ADP + Orthophosphate + Malonyl-CoA (R00742, EC 6.4.1.2). Catalysed by acetyl-CoA carboxylase, biotin carboxylase subunit: accC (AAZ33_16310); acetyl-CoA carboxylase carboxyl transferase subunit alpha: accA (AAZ33_03565); acetyl-CoA carboxylase carboxyl transferase subunit beta: accD (AAZ33_12585); acetyl-CoA carboxylase biotin carboxyl carrier protein: accB (AAZ33_16305).
- Propenoyl-CoA <=> Propanoyl-CoA. Propanoyl-CoA + NADP+ <=> Propenoyl-CoA + NADPH + H+ (R00919, EC 1.3.1.-). Catalysed by acrylyl-CoA reductase (NADPH): AAZ33_16285.
- Acetoacetyl-CoA <=> Acetyl-CoA. 2 Acetyl-CoA <=> CoA + Acetoacetyl-CoA (R00238, EC 2.3.1.9). Catalysed by acetyl-CoA C-acetyltransferase: AAZ33_10250.
- Acetaldehyde <=> Acetyl-CoA. Acetaldehyde + CoA + NAD+ <=> Acetyl-CoA + NADH + H+ (R00228, EC 1.2.1.10). Catalysed by acetaldehyde dehydrogenase / alcohol dehydrogenase: adhE (AAZ33_07820).
- Oxaloacetate + Acetyl-CoA <=> Citrate. Citrate + CoA <=> Acetyl-CoA + H2O + Oxaloacetate (R00351, EC 2.3.3.1). Catalysed by citrate synthase: AAZ33_13690.
- Isocitrate <=> Oxalosuccinate. Isocitrate + NADP+ <=> Oxalosuccinate + NADPH + H+ (R01899, EC 1.1.1.42). Catalysed by isocitrate dehydrogenase: icd.
- Oxalosuccinate <=> 2-Oxoglutarate. Oxalosuccinate <=> 2-Oxoglutarate + CO2 (R00268, EC 1.1.1.42). Catalysed by isocitrate dehydrogenase: icd.
- 2-Oxoglutarate <=> L-Glutamate. L-Glutamate + NADP+ + H2O <=> 2-Oxoglutarate + Ammonia + NADPH + H+ (R00248, EC 1.4.1.13, 1.4.1.4). Catalysed by glutamate dehydrogenase (NADP+): gdhA (AAZ33_17480); glutamate synthase (NADPH) large chain: gltB (AAZ33_02480); glutamate synthase (NADPH) small chain: AAZ33_02475.
- 5-Oxopentanoate <=> Glutarate. 5-Oxopentanoate + NAD+ + H2O <=> Glutarate + NADH + H+ (R02401, EC 1.2.1.20). Catalysed by succinate-semialdehyde dehydrogenase / glutarate-semialdehyde dehydrogenase: gabD (AAZ33_02705), AAZ33_06685.
- Glycine <=> L-Serine. 5,10-Methylenetetrahydrofolate + Glycine + H2O <=> Tetrahydrofolate + L-Serine (R00945, EC 2.1.2.1). Catalysed by glycine hydroxymethyltransferase: AAZ33_14995.
- Hydroxypyruvate <=> D-Glycerate. D-Glycerate + NAD+ <=> Hydroxypyruvate + NADH + H+ (R01388, EC 1.1.1.81). Catalysed by glyoxylate/hydroxypyruvate reductase: ghrA (AAZ33_07375).
- D-Glycerate <=> 2-Phospho-D-glycerate. D-Glycerate + ATP <=> 2-Phospho-D-glycerate + ADP (R08572, EC 2.7.1.165). Catalysed by glycerate 2-kinase: AAZ33_17335.
- 2-Phospho-D-glycerate <=> Phosphoenolpyruvate. 2-Phospho-D-glycerate <=> Phosphoenolpyruvate + H2O (R00658, EC 4.2.1.11). Catalysed by enolase 1/2/3: eno (AAZ33_12135), eno (AAZ33_14310).
- Acetate <=> Acetyl-CoA. ATP + Acetate + CoA <=> AMP + Diphosphate + Acetyl-CoA (R00235, EC 6.2.1.1). Catalysed by acetyl-CoA synthetase: acs (AAZ33_00885).
- CO2 <=> Formate. CO2 + Hydrogen <=> Formate (R12754, EC 1.17.98.5). Catalysed by formate dehydrogenase (hydrogenase) / hydrogen-dependent carbon dioxide reductase: fdhF (AAZ33_15435).
- Formate + Tetrahydrofolate <=> 10-Formyltetrahydrofolate. Tetrahydrofolate + Formate + ATP <=> ADP + Orthophosphate + 10-Formyltetrahydrofolate (R00943, EC 6.3.4.3). Catalysed by formate--tetrahydrofolate ligase: AAZ33_08810.
- 10-Formyltetrahydrofolate <=> 5,10-Methenyltetrahydrofolate. 5,10-Methenyltetrahydrofolate + H2O <=> 10-Formyltetrahydrofolate + H+ (R01655, EC 3.5.4.9). Catalysed by methylenetetrahydrofolate dehydrogenase (NADP+) / methenyltetrahydrofolate cyclohydrolase: folD (AAZ33_14230).
- 5,10-Methenyltetrahydrofolate <=> 5,10-Methylenetetrahydrofolate. 5,10-Methylenetetrahydrofolate + NADP+ <=> 5,10-Methenyltetrahydrofolate + NADPH (R01220, EC 1.5.1.5). Catalysed by methylenetetrahydrofolate dehydrogenase (NADP+) / methenyltetrahydrofolate cyclohydrolase: folD.
- 5,10-Methylenetetrahydrofolate <=> 5-Methyltetrahydrofolate. 5-Methyltetrahydrofolate + NAD+ <=> 5,10-Methylenetetrahydrofolate + NADH + H+ (R07168, EC 1.5.1.54). Catalysed by methylenetetrahydrofolate reductase (NADH): metF (AAZ33_18075).
- L-Lysine <=> Cadaverine. L-Lysine <=> Cadaverine + CO2 (R00462, EC 4.1.1.18). Catalysed by lysine decarboxylase: AAZ33_01275, AAZ33_03585, AAZ33_15915.
- (2R)-3-Sulfolactate <=> 3-Sulfopyruvate. (2R)-3-Sulfolactate + NAD+ <=> 3-Sulfopyruvate + NADH + H+ (R07136, EC 1.1.1.37). Catalysed by malate dehydrogenase: mdh.
- L-Aspartate <=> 4-Phospho-L-aspartate. ATP + L-Aspartate <=> ADP + 4-Phospho-L-aspartate (R00480, EC 2.7.2.4). Catalysed by aspartate kinase: lysC (AAZ33_00945); bifunctional aspartokinase / homoserine dehydrogenase 1: thrA (AAZ33_02675); bifunctional aspartokinase / homoserine dehydrogenase 2: AAZ33_17760.
- 4-Phospho-L-aspartate <=> L-Aspartate 4-semialdehyde. L-Aspartate 4-semialdehyde + Orthophosphate + NADP+ <=> 4-Phospho-L-aspartate + NADPH + H+ (R02291, EC 1.2.1.11). Catalysed by aspartate-semialdehyde dehydrogenase: asd (AAZ33_17440).
- 3-Oxopropanoate <=> Acetyl-CoA. 3-Oxopropanoate + CoA + NAD+ <=> Acetyl-CoA + CO2 + NADH + H+ (R00705, EC 1.2.1.18, 1.2.1.27). Catalysed by malonate-semialdehyde dehydrogenase (acetylating) / methylmalonate-semialdehyde dehydrogenase: AAZ33_08555.
- 3-Oxopropanoate <=> Acetyl-CoA. 3-Oxopropanoate + CoA + NADP+ <=> Acetyl-CoA + CO2 + NADPH + H+ (R00706, EC 1.2.1.18). Catalysed by malonate-semialdehyde dehydrogenase (acetylating) / methylmalonate-semialdehyde dehydrogenase: AAZ33_08555.
- D-Fructose 6-phosphate <=> D-Fructose 1,6-bisphosphate. ATP + D-Fructose 6-phosphate <=> ADP + D-Fructose 1,6-bisphosphate (R00756, EC 2.7.1.11). Catalysed by 6-phosphofructokinase 1: pfkA (AAZ33_17865); 6-phosphofructokinase 2: pfkB (AAZ33_09310).
- 6-Phospho-D-gluconate <=> 2-Dehydro-3-deoxy-6-phospho-D-gluconate. 6-Phospho-D-gluconate <=> 2-Dehydro-3-deoxy-6-phospho-D-gluconate + H2O (R02036, EC 4.2.1.12). Catalysed by phosphogluconate dehydratase: edd (AAZ33_07545).
- Oxaloacetate <=> Phosphoenolpyruvate. ATP + Oxaloacetate <=> ADP + Phosphoenolpyruvate + CO2 (R00341, EC 4.1.1.49). Catalysed by phosphoenolpyruvate carboxykinase (ATP): pckA (AAZ33_17115).
- (S)-Malate <=> Pyruvate + CO2. (S)-Malate + NADP+ <=> Pyruvate + CO2 + NADPH + H+ (R00216, EC 1.1.1.40). Catalysed by malate dehydrogenase (oxaloacetate-decarboxylating)(NADP+): maeB (AAZ33_05830).
- Sulfite <=> Hydrogen sulfide. Hydrogen sulfide + 3 NADP+ + 3 H2O <=> Sulfite + 3 NADPH + 3 H+ (R00858, EC 1.8.1.2). Catalysed by anaerobic sulfite reductase subunit C: asrC (AAZ33_08965); anaerobic sulfite reductase subunit A: asrA (AAZ33_08975); anaerobic sulfite reductase subunit B: asrB (AAZ33_08970).
- (Z)-But-2-ene-1,2,3-tricarboxylate <=> (2S,3R)-3-Hydroxybutane-1,2,3-tricarboxylate. (2S,3R)-3-Hydroxybutane-1,2,3-tricarboxylate <=> (Z)-But-2-ene-1,2,3-tricarboxylate + H2O (R04425, EC 4.2.1.99). Catalysed by aconitate hydratase 2 / 2-methylisocitrate dehydratase: acnB.
- Ethylene glycol <=> Glycolaldehyde. Ethylene glycol + NAD+ <=> Glycolaldehyde + NADH + H+ (R01781, EC 1.1.1.77). Catalysed by lactaldehyde reductase: fucO (AAZ33_01320).
- Glycolate <=> Glyoxylate. Glycolate + NADP+ <=> Glyoxylate + NADPH + H+ (R00465, EC 1.1.1.79). Catalysed by glyoxylate/hydroxypyruvate reductase: ghrA.
- Pyruvate <=> Phosphoenolpyruvate. ATP + Pyruvate <=> ADP + Phosphoenolpyruvate (R00200, EC 2.7.1.40). Catalysed by pyruvate kinase: pyk (AAZ33_07525), pykF (AAZ33_09420).
- Phosphonoacetaldehyde <=> Acetaldehyde. Phosphonoacetaldehyde + H2O <=> Acetaldehyde + Orthophosphate (R00747, EC 3.11.1.1). Catalysed by phosphonoacetaldehyde hydrolase: AAZ33_04530.
- Pyruvate <=> Acetyl-CoA. Pyruvate + CoA + NAD+ <=> Acetyl-CoA + CO2 + NADH + H+ (R00209, EC 1.2.1.104). Catalysed by pyruvate dehydrogenase E1 component: aceE (AAZ33_03130); dihydrolipoyl dehydrogenase: lpdA (AAZ33_03140), AAZ33_18040; pyruvate dehydrogenase E2 component (dihydrolipoyllysine-residue acetyltransferase): aceF (AAZ33_03135).
- Pyruvate <=> Acetyl-CoA. Acetyl-CoA + Formate <=> CoA + Pyruvate (R00212, EC 2.3.1.54). Catalysed by formate C-acetyltransferase: pflB (AAZ33_04755), pflB (AAZ33_11465).
- Pyruvate + Succinate semialdehyde <=> 2,4-Dihydroxyhept-2-enedioate. Succinate semialdehyde + Pyruvate <=> 2,4-Dihydroxyhept-2-enedioate (R01647, EC 4.1.2.52). Catalysed by 4-hydroxy-2-oxoheptanedioate aldolase: AAZ33_01390, hpaI (AAZ33_06695), AAZ33_10010.
- Succinate semialdehyde <=> Succinate. Succinate semialdehyde + NAD+ + H2O <=> Succinate + NADH + H+ (R00713, EC 1.2.1.16). Catalysed by succinate-semialdehyde dehydrogenase / glutarate-semialdehyde dehydrogenase: gabD, AAZ33_06685.
- Succinate semialdehyde <=> Succinate. Succinate semialdehyde + NADP+ + H2O <=> Succinate + NADPH + H+ (R00714, EC 1.2.1.16, 1.2.1.79). Catalysed by succinate-semialdehyde dehydrogenase / glutarate-semialdehyde dehydrogenase: gabD, AAZ33_06685.
